Biotin metabolism in Enterococcus faecalis HIP11704
Subsystem of AGORA2 Enterococcus faecalis HIP11704, a genome-scale metabolic model of Enterococcus faecalis HIP11704, version 2.01. It holds 5 reactions and 8 genes.

reaction | equation | compartment | EC | gene rule | PMID
AOXSr: 8-amino-7-oxononanoate synthase | L-alanine + H+ + Pimeloyl-CoA <-> 8-Amino-7-oxononanoate + CO2 + CoA | cytosol | 2.3.1.47 | - | -
AMAOTr: adenosylmethionine-8-amino-7-oxononanoate transaminase | 8-Amino-7-oxononanoate + S-Adenosyl-L-methionine <-> S-Adenosyl-4-methylthio-2-oxobutanoate + 7,8-Diaminononanoate | cytosol | 2.6.1.62 | 565646.5.463.peg | -
BAAH: Biotin-amide amidohydrolase | Biotin amide + H2O <-> Biotin + Ammonium | cytosol | - | EFHG_RS12255 or EFHG_RS08750 | -
BTNCLi: biotin-carboxyl-carrier-protein:carbon-dioxide ligase (ADP-forming) | Holocarboxylase (biotin covalent bound to Lys residue of apoC) + ATP + Bicarbonate -> ADP + Carboxybiotin-carboxyl-carrier protein + H+ + phosphate | cytosol | - | (EFHG_RS13415 and EFHG_RS08990 and unknown gene and EFHG_RS13405) or (WP_002394696.1 or WP_002403147.1) | -
BTND1: Biotinidase (Biotin) | Biocytin + H2O -> Biotin + L-lysine | cytosol | 3.5.1.12 | EFHG_RS08750 or EFHG_RS12255 | -

Genes: 565646.5.463.peg, EFHG_RS12255, EFHG_RS08750, EFHG_RS13415, EFHG_RS08990, EFHG_RS13405, WP_002394696.1, WP_002403147.1